AGORA2 Acinetobacter radioresistens SH164: Others
Organism: Acinetobacter radioresistens SH164
4 reactions and 8 genes.

- Malonate + H+ -> Acetate + CO2 in the cytosol. Malonate decarboxylase (EC 4.1.1.89), encoded by HMPREF0018_RS08375 and HMPREF0018_RS08360 and unknown gene and HMPREF0018_RS08380 and HMPREF0018_RS08370 and unknown genes.
- NADP+ + Protein dithiol <-> H+ + NADPH + Protein disulfide in the cytosol. NADPH protein-disulfide oxidoreductase, encoded by HMPREF0018_RS07980.
- ATP + Dephospho-CoA + H+ <-> Adenine + 2-(5-triphosphoribosyl)-3-dephospho-CoA in the cytosol. triphosphoribosyl-dephospho-CoA synthase, encoded by HMPREF0018_RS05270 or upp [WP_005018688.1].
- H2O + Peptide-L-methionine + Oxidized thioredoxin <-> Peptide-L-methionine (R)-S-oxide + Reduced thioredoxin in the cytosol. Peptide-methionine thioredoxin-disulfide S-oxidoreductase, encoded by HMPREF0018_RS08575.